Pathway: Tryptophan metabolism - Alteromonas sp. Mex14
KEGG pathway altm00380
Organism: Alteromonas sp. Mex14 (Prokaryotes > Bacteria > other Gammaproteobacteria > Alteromonas)
Projected from a reference pathway through KEGG orthologs, so not all of it need apply to this organism.
Only part of this genome's gene assignments is listed here.
Class: Metabolism > Amino acid metabolism

## Reactions
Crotonoyl-CoA => (S)-3-Hydroxybutanoyl-CoA. (S)-3-Hydroxybutanoyl-CoA <=> Crotonoyl-CoA + H2O (R03026, EC 4.2.1.17). Catalysed by 3-hydroxyacyl-CoA dehydrogenase / enoyl-CoA hydratase / 3-hydroxybutyryl-CoA epimerase: BM527_06175.
(S)-3-Hydroxybutanoyl-CoA => Acetoacetyl-CoA. (S)-3-Hydroxybutanoyl-CoA + NAD+ <=> Acetoacetyl-CoA + NADH + H+ (R01975, EC 1.1.1.35). Catalysed by 3-hydroxyacyl-CoA dehydrogenase / enoyl-CoA hydratase / 3-hydroxybutyryl-CoA epimerase: BM527_06175.
